workspaceFinalTests12thSep (franciscozorrilla/Chalmers-iGEM2018): Fatty acid activation (cytosolic)
Organism: an organism or community that the file does not name
67 reactions and 16 genes.

- AMP + butyryl-CoA + PPi <=> ATP + butyrate + CoA in the system. Carboxylic Acid:Coa Ligase (AMP-Forming) (EC 6.2.1.2), encoded by ACSM3 or ACSM2B or ACSM1 or ACSM5 or ACSM2A or ACSM4.
- AMP + pentanoyl-CoA + PPi <=> ATP + CoA + valeric acid in the system. Butyrate Coenzyme A Ligase (EC 6.2.1.2), encoded by ACSM3 or ACSM2B or ACSM1 or ACSM5 or ACSM2A or ACSM4.
- AMP + hexanoyl-CoA + PPi <=> ATP + CoA + hexanoic acid in the system. Butyrate Coenzyme A Ligase (EC 6.2.1.2), encoded by ACSM3 or ACSM2B or ACSM1 or ACSM5 or ACSM2A or ACSM4.
- AMP + heptanoyl-CoA + PPi <=> ATP + CoA + heptylic acid in the system. Butyrate Coenzyme A Ligase (EC 6.2.1.2), encoded by ACSM3 or ACSM2B or ACSM1 or ACSM5 or ACSM2A or ACSM4.
- AMP + octanoyl-CoA + PPi <=> ATP + CoA + octanoic acid in the system. HMR_0174 (EC 6.2.1.2), encoded by ACSM3 or ACSM2B or ACSM1 or ACSM5 or ACSM2A or ACSM4.
- AMP + nonanoyl-CoA + PPi <=> ATP + CoA + nonanoic acid in the system. Butyrate Coenzyme A Ligase (EC 6.2.1.2), encoded by ACSM3 or ACSM2B or ACSM1 or ACSM5 or ACSM2A or ACSM4.
- AMP + decanoyl-CoA + PPi <=> ATP + CoA + decanoic acid in the system. Butyrate Coenzyme A Ligase (EC 6.2.1.2), encoded by ACSM3 or ACSM2B or ACSM1 or ACSM5 or ACSM2A or ACSM4.
- AMP + PPi + undecanoyl-CoA <=> ATP + CoA + undecylic acid in the system. Butyrate Coenzyme A Ligase (EC 6.2.1.2), encoded by ACSM3 or ACSM2B or ACSM1 or ACSM5 or ACSM2A or ACSM4.
- AMP + lauroyl-CoA + PPi <=> ATP + CoA + lauric acid in the system. Long-Chain-Fatty-Acid Coenzyme A Ligase (EC 6.2.1.3), encoded by ACSL4 or ACSBG1 or ACSL3 or ACSBG2 or SLC27A2 or ACSL1 or ACSL6 or ACSL5.
- AMP + PPi + tridecanoyl-CoA <=> ATP + CoA + tridecylic acid in the system. Long-Chain-Fatty-Acid Coenzyme A Ligase (EC 6.2.1.3), encoded by ACSL4 or ACSBG1 or ACSL3 or ACSBG2 or SLC27A2 or ACSL1 or ACSL6 or ACSL5.
- AMP + myristoyl-CoA + PPi <=> ATP + CoA + myristic acid in the system. HMR_0196 (EC 6.2.1.3), encoded by ACSL4 or ACSBG1 or ACSL3 or ACSBG2 or SLC27A2 or ACSL1 or ACSL6 or ACSL5.
- (9E)-tetradecenoic acid + ATP + CoA <=> (9E)-tetradecenoyl-CoA + AMP + PPi in the system. Long-Chain-Fatty-Acid Coenzyme A Ligase (EC 6.2.1.3), encoded by ACSL4 or ACSBG1 or ACSL3 or ACSBG2 or SLC27A2 or ACSL1 or ACSL6 or ACSL5.
- (7Z)-tetradecenoic acid + ATP + CoA <=> (7Z)-tetradecenoyl-CoA + AMP + PPi in the system. Long-Chain-Fatty-Acid Coenzyme A Ligase (EC 6.2.1.3), encoded by ACSL4 or ACSBG1 or ACSL3 or ACSBG2 or SLC27A2 or ACSL1 or ACSL6 or ACSL5.
- 5-tetradecenoyl-CoA + AMP + PPi <=> ATP + CoA + physeteric acid in the system. Long-Chain-Fatty-Acid Coenzyme A Ligase (EC 6.2.1.3), encoded by ACSL4 or ACSBG1 or ACSL3 or ACSBG2 or SLC27A2 or ACSL1 or ACSL6 or ACSL5.
- AMP + pentadecanoyl-CoA + PPi <=> ATP + CoA + pentadecylic acid in the system. HMR_0213 (EC 6.2.1.3), encoded by ACSL4 or ACSBG1 or ACSL3 or ACSBG2 or SLC27A2 or ACSL1 or ACSL6 or ACSL5.
- AMP + palmitoyl-CoA + PPi <=> ATP + CoA + palmitate in the system. HMR_0217 (EC 6.2.1.3), encoded by ACSL4 or ACSBG1 or ACSL3 or ACSBG2 or SLC27A2 or ACSL1 or ACSL6 or ACSL5.
- AMP + palmitoleoyl-CoA + PPi <=> ATP + CoA + palmitolate in the system. HMR_0226 (EC 6.2.1.3), encoded by ACSL4 or ACSBG1 or ACSL3 or ACSBG2 or SLC27A2 or ACSL1 or ACSL6 or ACSL5.
- 7-hexadecenoyl-CoA + AMP + PPi <=> 7-palmitoleic acid + ATP + CoA in the system. Long-Chain-Fatty-Acid Coenzyme A Ligase (EC 6.2.1.3), encoded by ACSL4 or ACSBG1 or ACSL3 or ACSBG2 or SLC27A2 or ACSL1 or ACSL6 or ACSL5.
- AMP + heptadecanoyl-CoA + PPi <=> ATP + CoA + margaric acid in the system. HMR_0237 (EC 6.2.1.3), encoded by ACSL4 or ACSBG1 or ACSL3 or ACSBG2 or SLC27A2 or ACSL1 or ACSL6 or ACSL5.
- (10Z)-heptadecenoic acid + ATP + CoA <=> (10Z)-heptadecenoyl-CoA + AMP + PPi in the system. Long-Chain-Fatty-Acid Coenzyme A Ligase (EC 6.2.1.3), encoded by ACSL4 or ACSBG1 or ACSL3 or ACSBG2 or SLC27A2 or ACSL1 or ACSL6 or ACSL5.
- 9-heptadecenoyl-CoA + AMP + PPi <=> 9-heptadecylenic acid + ATP + CoA in the system. Long-Chain-Fatty-Acid Coenzyme A Ligase (EC 6.2.1.3), encoded by ACSL4 or ACSBG1 or ACSL3 or ACSBG2 or SLC27A2 or ACSL1 or ACSL6 or ACSL5.
- AMP + PPi + stearoyl-CoA <=> ATP + CoA + stearate in the system. HMR_0249 (EC 6.2.1.3), encoded by ACSL4 or ACSBG1 or ACOT2 or ACSL3 or ACSBG2 or SLC27A2 or ACSL1 or ACSL6 or ACOT4 or ACSL5.
- (13Z)-octadecenoic acid + ATP + CoA <=> (13Z)-octadecenoyl-CoA + AMP + PPi in the system. Long-Chain-Fatty-Acid Coenzyme A Ligase (EC 6.2.1.3), encoded by ACSL4 or ACSBG1 or ACSL3 or ACSBG2 or SLC27A2 or ACSL1 or ACSL6 or ACSL5.
- (13Z)-octadecenoyl-CoA + AMP + PPi <=> (7Z)-octadecenoic acid + ATP + CoA in the system. Long-Chain-Fatty-Acid Coenzyme A Ligase (EC 6.2.1.3), encoded by ACSL4 or ACSBG1 or ACSL3 or ACSBG2 or SLC27A2 or ACSL1 or ACSL6 or ACSL5.
- AMP + cis-vaccenoyl-CoA + PPi <=> ATP + cis-vaccenic acid + CoA in the system. HMR_0259 (EC 6.2.1.3), encoded by ACSL4 or ACSBG1 or ACSL3 or ACSBG2 or SLC27A2 or ACSL1 or ACSL6 or ACSL5.
- ATP + CoA + oleate => AMP + oleoyl-CoA + PPi in the system. HMR_0263 (EC 6.2.1.3), encoded by ACSL4 or ACSBG1 or ACSL3 or ACSBG2 or SLC27A2 or ACSL1 or ACSL6 or ACSL5.
- (9E)-octadecenoyl-CoA + AMP + PPi <=> ATP + CoA + elaidate in the system. Long-Chain-Fatty-Acid Coenzyme A Ligase (EC 6.2.1.3), encoded by ACSL4 or ACSBG1 or ACSL3 or ACSBG2 or SLC27A2 or ACSL1 or ACSL6 or ACSL5.
- (6Z,9Z)-octadecadienoic acid + ATP + CoA <=> (6Z,9Z)-octadecadienoyl-CoA + AMP + PPi in the system. HMR_0275 (EC 6.2.1.3), encoded by ACSL4 or ACSBG1 or ACSL3 or ACSBG2 or SLC27A2 or ACSL1 or ACSL6 or ACSL5.
- AMP + nonadecanoyl-CoA + PPi <=> ATP + CoA + nonadecylic acid in the system. Long-Chain-Fatty-Acid Coenzyme A Ligase (EC 6.2.1.3), encoded by ACSL4 or ACSBG1 or ACSL3 or ACSBG2 or SLC27A2 or ACSL1 or ACSL6 or ACSL5.
- AMP + eicosanoyl-CoA + PPi <=> ATP + CoA + eicosanoate in the system. HMR_0283 (EC 6.2.1.3), encoded by ACSL4 or ACSBG1 or ACSL3 or ACSBG2 or SLC27A2 or ACSL1 or ACSL6 or ACSL5.
- (13Z)-eicosenoic acid + ATP + CoA <=> (13Z)-eicosenoyl-CoA + AMP + PPi in the system. Long-Chain-Fatty-Acid Coenzyme A Ligase (EC 6.2.1.3), encoded by ACSL4 or ACSBG1 or ACSL3 or ACSBG2 or SLC27A2 or ACSL1 or ACSL6 or ACSL5.
- (11Z)-eicosenoyl-CoA + AMP + PPi <=> ATP + cis-gondoic acid + CoA in the system. Long-Chain-Fatty-Acid Coenzyme A Ligase (EC 6.2.1.3), encoded by ACSL4 or ACSBG1 or ACSL3 or ACSBG2 or SLC27A2 or ACSL1 or ACSL6 or ACSL5.
- 9-eicosenoic acid + ATP + CoA <=> 9-eicosenoyl-CoA + AMP + PPi in the system. Long-Chain-Fatty-Acid Coenzyme A Ligase (EC 6.2.1.3), encoded by ACSL4 or ACSBG1 or ACSL3 or ACSBG2 or SLC27A2 or ACSL1 or ACSL6 or ACSL5.
- (8Z,11Z)-eicosadienoyl-CoA + AMP + PPi <=> 8,11-eicosadienoic acid + ATP + CoA in the system. Long-Chain-Fatty-Acid Coenzyme A Ligase (EC 6.2.1.3), encoded by ACSL4 or ACSBG1 or ACSL3 or ACSBG2 or SLC27A2 or ACSL1 or ACSL6 or ACSL5.
- (5Z,8Z,11Z)-eicosatrienoyl-CoA + AMP + PPi <=> ATP + CoA + mead acid in the system. Long-Chain-Fatty-Acid Coenzyme A Ligase (EC 6.2.1.3), encoded by ACSL4 or ACSBG1 or ACSL3 or ACSBG2 or SLC27A2 or ACSL1 or ACSL6 or ACSL5.
- AMP + heneicosanoyl-CoA + PPi <=> ATP + CoA + henicosanoic acid in the system. Long-Chain-Fatty-Acid Coenzyme A Ligase (EC 6.2.1.3), encoded by ACSL4 or ACSBG1 or ACSL3 or ACSBG2 or SLC27A2 or ACSL1 or ACSL6 or ACSL5.
- AMP + docosanoyl-CoA + PPi <=> ATP + behenic acid + CoA in the system. HMR_0313 (EC 6.2.1.3), encoded by ACSL4 or ACSBG1 or ACSL3 or ACSBG2 or SLC27A2 or ACSL1 or ACSL6 or ACSL5.
- (13Z)-docosenoyl-CoA + AMP + PPi <=> ATP + cis-erucic acid + CoA in the system. Long-Chain-Fatty-Acid Coenzyme A Ligase (EC 6.2.1.3), encoded by ACSL4 or ACSBG1 or ACSL3 or ACSBG2 or SLC27A2 or ACSL1 or ACSL6 or ACSL5.
- (11Z)-docosenoyl-CoA + AMP + PPi <=> ATP + cis-cetoleic acid + CoA in the system. Long-Chain-Fatty-Acid Coenzyme A Ligase (EC 6.2.1.3), encoded by ACSL4 or ACSBG1 or ACSL3 or ACSBG2 or SLC27A2 or ACSL1 or ACSL6 or ACSL5.
- AMP + PPi + tricosanoyl-CoA <=> ATP + CoA + tricosanoic acid in the system. Long-Chain-Fatty-Acid Coenzyme A Ligase (EC 6.2.1.3), encoded by ACSL4 or ACSBG1 or ACSL3 or ACSBG2 or SLC27A2 or ACSL1 or ACSL6 or ACSL5.
- AMP + PPi + tetracosanoyl-CoA <=> ATP + CoA + lignocerate in the system. HMR_0331 (EC 6.2.1.3), encoded by ACSL4 or ACSBG1 or ACSL3 or ACSBG2 or SLC27A2 or ACSL1 or ACSL6 or ACSL5.
- (15Z)-tetracosenoyl-CoA + AMP + PPi <=> ATP + CoA + nervonic acid in the system. HMR_0337 (EC 6.2.1.3), encoded by ACSL4 or ACSBG1 or ACSL3 or ACSBG2 or SLC27A2 or ACSL1 or ACSL6 or ACSL5.
- AMP + hexacosanoyl-CoA + PPi <=> ATP + cerotic acid + CoA in the system. HMR_0341 (EC 6.2.1.3), encoded by ACSL4 or ACSBG1 or ACSL3 or ACSBG2 or SLC27A2 or ACSL1 or ACSL6 or ACSL5.
- AMP + hexacosenoyl-CoA + PPi <=> ATP + CoA + ximenic acid in the system. Long-Chain-Fatty-Acid Coenzyme A Ligase (EC 6.2.1.3), encoded by ACSL4 or ACSBG1 or ACSL3 or ACSBG2 or SLC27A2 or ACSL1 or ACSL6 or ACSL5.
- AMP + linolenoyl-CoA + PPi <=> ATP + CoA + linolenate in the system. HMR_0349 (EC 6.2.1.3), encoded by ACSL4 or ACSBG1 or ACSL3 or ACSBG2 or SLC27A2 or ACSL1 or ACSL6 or ACSL5.
- (6Z,9Z,12Z,15Z)-octadecatetraenoyl-CoA + AMP + PPi <=> ATP + CoA + stearidonic acid in the system. HMR_0353 (EC 6.2.1.3), encoded by ACSL4 or ACSBG1 or ACSL3 or ACSBG2 or SLC27A2 or ACSL1 or ACSL6 or ACSL5.
- (8Z,11Z,14Z,17Z)-eicosatetraenoyl-CoA + AMP + PPi <=> ATP + CoA + omega-3-arachidonic acid in the system. HMR_0357 (EC 6.2.1.3), encoded by ACSL4 or ACSBG1 or ACSL3 or ACSBG2 or SLC27A2 or ACSL1 or ACSL6 or ACSL5.
- (5Z,8Z,11Z,14Z,17Z)-eicosapentaenoyl-CoA + AMP + PPi <=> ATP + CoA + EPA in the system. HMR_0361 (EC 6.2.1.3), encoded by ACSL4 or ACSBG1 or ACSL3 or ACSBG2 or SLC27A2 or ACSL1 or ACSL6 or ACSL5.
- (7Z,10Z,13Z,16Z,19Z)-docosapentaenoyl-CoA + AMP + PPi <=> ATP + CoA + DPA in the system. HMR_0365 (EC 6.2.1.3), encoded by ACSL4 or ACSBG1 or ACSL3 or ACSBG2 or SLC27A2 or ACSL1 or ACSL6 or ACSL5.
- (9Z,12Z,15Z,18Z,21Z)-TPA + ATP + CoA <=> (9Z,12Z,15Z,18Z,21Z)-tetracosapentaenoyl-CoA + AMP + PPi in the system. HMR_0369 (EC 6.2.1.3), encoded by ACSL4 or ACSBG1 or ACSL3 or ACSBG2 or SLC27A2 or ACSL1 or ACSL6 or ACSL5.
- (6Z,9Z,12Z,15Z,18Z,21Z)-THA + ATP + CoA <=> (6Z,9Z,12Z,15Z,18Z,21Z)-tetracosahexaenoyl-CoA + AMP + PPi in the system. HMR_0373 (EC 6.2.1.3), encoded by ACSL4 or ACSBG1 or ACSL3 or ACSBG2 or SLC27A2 or ACSL1 or ACSL6 or ACSL5.
- (4Z,7Z,10Z,13Z,16Z,19Z)-docosahexaenoyl-CoA + AMP + PPi <=> ATP + CoA + DHA in the system. HMR_0377 (EC 6.2.1.3), encoded by ACSL4 or ACSBG1 or ACSL3 or ACSBG2 or SLC27A2 or ACSL1 or ACSL6 or ACSL5.
- (11Z,14Z,17Z)-eicosatrienoic acid + ATP + CoA <=> (11Z,14Z,17Z)-eicosatrienoyl-CoA + AMP + PPi in the system. Long-Chain-Fatty-Acid Coenzyme A Ligase (EC 6.2.1.3), encoded by ACSL4 or ACSBG1 or ACSL3 or ACSBG2 or SLC27A2 or ACSL1 or ACSL6 or ACSL5.
- 13,16,19-docosatrienoic acid + ATP + CoA <=> 13,16,19-docosatrienoyl-CoA + AMP + PPi in the system. Long-Chain-Fatty-Acid Coenzyme A Ligase (EC 6.2.1.3), encoded by ACSL4 or ACSBG1 or ACSL3 or ACSBG2 or SLC27A2 or ACSL1 or ACSL6 or ACSL5.
- 10,13,16,19-docosatetraenoic acid + ATP + CoA <=> 10,13,16,19-docosatetraenoyl-CoA + AMP + PPi in the system. Long-Chain-Fatty-Acid Coenzyme A Ligase (EC 6.2.1.3), encoded by ACSL4 or ACSBG1 or ACSL3 or ACSBG2 or SLC27A2 or ACSL1 or ACSL6 or ACSL5.
- 12,15,18,21-tetracosatetraenoic acid + ATP + CoA <=> 12,15,18,21-tetracosatetraenoyl-CoA + AMP + PPi in the system. Long-Chain-Fatty-Acid Coenzyme A Ligase (EC 6.2.1.3), encoded by ACSL4 or ACSBG1 or ACSL3 or ACSBG2 or SLC27A2 or ACSL1 or ACSL6 or ACSL5.
- AMP + linoleoyl-CoA + PPi <=> ATP + CoA + linoleate in the system. HMR_0397 (EC 6.2.1.3), encoded by ACSL4 or ACSBG1 or ACSL3 or ACSBG2 or SLC27A2 or ACSL1 or ACSL6 or ACSL5.
- AMP + gamma-linolenoyl-CoA + PPi <=> ATP + CoA + gamma-linolenate in the system. HMR_0401 (EC 6.2.1.3), encoded by ACSL4 or ACSBG1 or ACSL3 or ACSBG2 or SLC27A2 or ACSL1 or ACSL6 or ACSL5.
- AMP + dihomo-gamma-linolenoyl-CoA + PPi <=> ATP + CoA + dihomo-gamma-linolenate in the system. HMR_0405 (EC 6.2.1.3), encoded by ACSL4 or ACSBG1 or ACSL3 or ACSBG2 or SLC27A2 or ACSL1 or ACSL6 or ACSL5.
- AMP + arachidonyl-CoA + PPi <=> arachidonate + ATP + CoA in the system. HMR_0409 (EC 6.2.1.3), encoded by ACSL4 or ACSBG1 or ACSL3 or ACSBG2 or SLC27A2 or ACSL1 or ACSL6 or ACSL5.
- (7Z,10Z,13Z,16Z)-docosatetraenoyl-CoA + AMP + PPi <=> adrenic acid + ATP + CoA in the system. HMR_0413 (EC 6.2.1.3), encoded by ACSL4 or ACSBG1 or ACSL3 or ACSBG2 or SLC27A2 or ACSL1 or ACSL6 or ACSL5.
- (9Z,12Z,15Z,18Z)-TTA + ATP + CoA <=> (9Z,12Z,15Z,18Z)-tetracosatetraenoyl-CoA + AMP + PPi in the system. HMR_0417 (EC 6.2.1.3), encoded by ACSL4 or ACSBG1 or ACSL3 or ACSBG2 or SLC27A2 or ACSL1 or ACSL6 or ACSL5.
- (6Z,9Z,12Z,15Z,18Z)-TPA + ATP + CoA <=> (6Z,9Z,12Z,15Z,18Z)-tetracosapentaenoyl-CoA + AMP + PPi in the system. HMR_0421 (EC 6.2.1.3), encoded by ACSL4 or ACSBG1 or ACSL3 or ACSBG2 or SLC27A2 or ACSL1 or ACSL6 or ACSL5.
- (4Z,7Z,10Z,13Z,16Z)-DPA + ATP + CoA <=> (4Z,7Z,10Z,13Z,16Z)-docosapentaenoyl-CoA + AMP + PPi in the system. HMR_0425 (EC 6.2.1.3), encoded by ACSL4 or ACSBG1 or ACSL3 or ACSBG2 or SLC27A2 or ACSL1 or ACSL6 or ACSL5.
- (11Z,14Z)-eicosadienoic acid + ATP + CoA <=> (11Z,14Z)-eicosadienoyl-CoA + AMP + PPi in the system. Long-Chain-Fatty-Acid Coenzyme A Ligase (EC 6.2.1.3), encoded by ACSL4 or ACSBG1 or ACSL3 or ACSBG2 or SLC27A2 or ACSL1 or ACSL6 or ACSL5.
- (13Z,16Z)-docosadienoic acid + ATP + CoA <=> (13Z,16Z)-docosadienoyl-CoA + AMP + PPi in the system. Long-Chain-Fatty-Acid Coenzyme A Ligase (EC 6.2.1.3), encoded by ACSL4 or ACSBG1 or ACSL3 or ACSBG2 or SLC27A2 or ACSL1 or ACSL6 or ACSL5.
- 10,13,16-docosatrienoyl-CoA + AMP + PPi <=> 10,13,16-docosatriynoic acid + ATP + CoA in the system. Long-Chain-Fatty-Acid Coenzyme A Ligase (EC 6.2.1.3), encoded by ACSL4 or ACSBG1 or ACSL3 or ACSBG2 or SLC27A2 or ACSL1 or ACSL6 or ACSL5.